Glyoxylate Metabolism in an organism or community that the file does not name
Subsystem of SRR9219826.asm1 (Gibbons-Lab/2021_microbiome_course_data), a genome-scale metabolic model of an organism or community that the file does not name. It holds 4 reactions and 3 genes.
The model file names no subsystems; reactions are grouped by the subsystem or pathway that their identifiers have in BiGG, VMH, KEGG or MetaCyc, so a group may be only a fragment of its pathway.

reaction | equation | compartment | EC | gene rule | PMID
DHGLYH: Dehydroglycine Hydratase | Dehydroglycine + H2O + H+ → Glyoxylate + Ammonium | cytosol | - | none (spontaneous) | -
GLXCL: Glyoxalate carboligase | 2 Glyoxylate + H+ → 2-Hydroxy-3-oxopropanoate + CO2 | cytosol | 4.1.1.47 | k141_49_69 | -
GLYCLTDy: Glycolate dehydrogenase (NADP) | Glyoxylate + H+ + NADPH → Glycolate + NADP+ | cytosol | 1.1.1.79 | k141_55_158 | -
GLYCK: Glycerate kinase | ATP + (R)-Glycerate → 3-Phospho-D-glycerate + ADP + H+ | cytosol | 2.7.1.31 | k141_32_36 | -

Genes: k141_49_69, k141_32_36, k141_55_158